Cyanoamino acid metabolism in Thermotoga neapolitana (strain ATCC 49049 / DSM 4359 / NS-E)
Subsystem of Path2Models BMID000000141116, a genome-scale metabolic model of Thermotoga neapolitana (strain ATCC 49049 / DSM 4359 / NS-E). It holds 7 reactions and 8 genes.
The model assigns no subsystems; reactions are grouped by the KEGG pathway of their KEGG reaction, so a group may be only a fragment of its pathway. Arrows are two-way because the pipeline did not curate directions.

1. 5,10-Methylenetetrahydrofolate:glycine hydroxymethyltransferase (MNXR2619_i), EC 2.1.2.1
   (6R)-5,10-methylenetetrahydrofolate + H2O + glycine <-> L-serine + (6S)-5,6,7,8-tetrahydrofolate  (intracellular)
   Genes: CTN_1864 or CTN_0474 or MetaCyc_GJFG_1915_MONOMER

2. RXN-5341.c (MNXR22682_i), EC 3.2.1.21
   H2O + linamarin <-> beta-D-glucose + 2-hydroxy-2-methylpropanenitrile  (intracellular)
   Genes: CTN_0616 or CTN_0670 or CTN_0782 or MetaCyc_GJFG_697_MONOMER or MetaCyc_GJFG_809_MONOMER

3. RXN-9674.c (MNXR23958_i), EC 3.2.1.21
   beta-D-glucose + (2R)-2-hydroxy-2-methylbutanenitrile <-> lotaustralin + H2O  (intracellular)
   Genes: CTN_0616 or CTN_0670 or CTN_0782 or MetaCyc_GJFG_697_MONOMER or MetaCyc_GJFG_809_MONOMER

4. RXN-9588.c (MNXR12066_i), EC 3.2.1.-, 3.2.1.21
   H2O + dhurrin <-> beta-D-glucose + (S)-4-hydroxymandelonitrile  (intracellular)
   Genes: CTN_0616 or CTN_0670 or CTN_0782

5. amygdalin beta-glucosidase (MNXR8496_i), EC 3.2.1.117, 3.2.1.21
   H2O + (R)-amygdalin <-> (R)-prunasin + D-glucopyranose  (intracellular)
   Genes: CTN_0616 or CTN_0670 or CTN_0782

6. (R)-Prunasin beta-D-glucohydrolase (MNXR8497_i), EC 3.2.1.118, 3.2.1.21
   H2O + (R)-prunasin <-> mandelonitrile + D-glucopyranose  (intracellular)
   Genes: CTN_0616 or CTN_0670 or CTN_0782

7. L-Asparagine amidohydrolase (MNXR842_i), EC 3.5.1.1, 3.5.1.38, 3.5.5.4
   NH4(+) + L-aspartate(1-) <-> L-asparagine zwitterion + H2O  (intracellular)

Genes: CTN_1864, CTN_0474, MetaCyc_GJFG_1915_MONOMER, CTN_0616, CTN_0670, CTN_0782, MetaCyc_GJFG_697_MONOMER, MetaCyc_GJFG_809_MONOMER